Pathway: Lipopolysaccharide biosynthesis - Actinobacillus pleuropneumoniae JL03 (serotype 3)
KEGG pathway apj00540
Organism: Actinobacillus pleuropneumoniae JL03 (serotype 3) (Prokaryotes > Bacteria > other Gammaproteobacteria > Actinobacillus)
The steps and any description are KEGG's general ones. This genome's genes are matched to them by orthology.
Class: Metabolism > Glycan biosynthesis and metabolism

[KDO2-lipid A biosynthesis, Raetz pathway, LpxL-LpxM type (module M00060, partly present)]
Step 1: UDP-N-acetyl-alpha-D-glucosamine => UDP-3-O-(3-hydroxytetradecanoyl)-N-acetylglucosamine. Reaction R04567. No gene is listed for this step.
Step 2: UDP-3-O-(3-hydroxytetradecanoyl)-N-acetylglucosamine => UDP-3-O-(3-hydroxytetradecanoyl)-D-glucosamine. UDP-3-O-(3-hydroxytetradecanoyl)-N-acetylglucosamine + H2O <=> UDP-3-O-(3-hydroxytetradecanoyl)-D-glucosamine + Acetate (R04587, EC 3.5.1.108). Catalysed by UDP-3-O-[3-hydroxymyristoyl] N-acetylglucosamine deacetylase: lpxC (APJL_0025).
Step 3: UDP-3-O-(3-hydroxytetradecanoyl)-D-glucosamine => UDP-2,3-bis(3-hydroxytetradecanoyl)glucosamine. UDP-3-O-(3-hydroxytetradecanoyl)-D-glucosamine + (3R)-3-Hydroxytetradecanoyl-[acyl-carrier protein] <=> UDP-2,3-bis(3-hydroxytetradecanoyl)glucosamine + Acyl-carrier protein (R04550, EC 2.3.1.191). Catalysed by UDP-3-O-[3-hydroxymyristoyl] glucosamine N-acyltransferase: lpxD (APJL_0433).
Step 4: UDP-2,3-bis(3-hydroxytetradecanoyl)glucosamine => Lipid X. UDP-2,3-bis(3-hydroxytetradecanoyl)glucosamine + H2O <=> UMP + Lipid X (R04549, EC 3.6.1.54). Catalysed by UDP-2,3-diacylglucosamine hydrolase: lpxH (APJL_1844).
Step 5: UDP-2,3-bis(3-hydroxytetradecanoyl)glucosamine + Lipid X => Lipid A disaccharide. UDP-2,3-bis(3-hydroxytetradecanoyl)glucosamine + Lipid X <=> UDP + Lipid A disaccharide (R04606, EC 2.4.1.182). Catalysed by lipid-A-disaccharide synthase: lpxB (APJL_0008).
Step 6: Lipid A disaccharide => 2,3,2'3'-Tetrakis(3-hydroxytetradecanoyl)-D-glucosaminyl-1,6-beta-D-glucosamine 1,4'-bisphosphate. ATP + Lipid A disaccharide <=> ADP + 2,3,2'3'-Tetrakis(3-hydroxytetradecanoyl)-D-glucosaminyl-1,6-beta-D-glucosamine 1,4'-bisphosphate (R04657, EC 2.7.1.130). Catalysed by tetraacyldisaccharide 4'-kinase: lpxK (APJL_1290).
Step 7: 2,3,2'3'-Tetrakis(3-hydroxytetradecanoyl)-D-glucosaminyl-1,6-beta-D-glucosamine 1,4'-bisphosphate => 3-Deoxy-D-manno-octulosonyl-lipid IV(A). 2,3,2'3'-Tetrakis(3-hydroxytetradecanoyl)-D-glucosaminyl-1,6-beta-D-glucosamine 1,4'-bisphosphate + CMP-3-deoxy-D-manno-octulosonate <=> 3-Deoxy-D-manno-octulosonyl-lipid IV(A) + CMP (R04658, EC 2.4.99.12). Catalysed by 3-deoxy-D-manno-octulosonic-acid transferase: waaA (APJL_1151).
Step 8: 3-Deoxy-D-manno-octulosonyl-lipid IV(A) => KDO2-lipid IVA. 3-Deoxy-D-manno-octulosonyl-lipid IV(A) + CMP-3-deoxy-D-manno-octulosonate <=> KDO2-lipid IVA + CMP (R05074, EC 2.4.99.13). Catalysed by 3-deoxy-D-manno-octulosonic-acid transferase: waaA.
Step 9: KDO2-lipid IVA => Lauroyl-KDO2-lipid IV(A). Dodecanoyl-[acyl-carrier protein] + KDO2-lipid IVA <=> Lauroyl-KDO2-lipid IV(A) + Acyl-carrier protein (R05146, EC 2.3.1.241). Catalysed by Kdo2-lipid IVA lauroyltransferase/acyltransferase: lpxL (APJL_0912).
Step 10: Lauroyl-KDO2-lipid IV(A) => KDO2-lipid A. Tetradecanoyl-[acp] + Lauroyl-KDO2-lipid IV(A) <=> KDO2-lipid A + Acyl-carrier protein (R05075, EC 2.3.1.243). Catalysed by lauroyl-Kdo2-lipid IVA myristoyltransferase: lpxM (APJL_0173).

[Further reactions]
* 3-Deoxy-D-manno-octulosonyl-lipid IV(A) => 4-O-Phospho-alpha-Kdo-(2->6)-lipid IVA. 3-Deoxy-D-manno-octulosonyl-lipid IV(A) + ATP <=> 4-O-Phospho-alpha-Kdo-(2->6)-lipid IVA + ADP (R09767, EC 2.7.1.166). Catalysed by 3-deoxy-D-manno-octulosonic acid kinase: kdkA (APJL_0916).
* (9Z)-Hexadec-9-enoyl-KDO2-lipid IV(A) => Palmitoleoyl-myristoyl-KDO2-lipid A. Tetradecanoyl-[acp] + (9Z)-Hexadec-9-enoyl-KDO2-lipid IV(A) <=> Palmitoleoyl-myristoyl-KDO2-lipid A + Acyl-carrier protein (R12197, EC 2.3.1.243). Catalysed by lauroyl-Kdo2-lipid IVA myristoyltransferase: lpxM.
* D-Arabinose 5-phosphate => 3-Deoxy-D-manno-octulosonate 8-phosphate. 3-Deoxy-D-manno-octulosonate 8-phosphate + Orthophosphate <=> Phosphoenolpyruvate + D-Arabinose 5-phosphate + H2O (R03254, EC 2.5.1.55). Catalysed by 2-dehydro-3-deoxyphosphooctonate aldolase (KDO 8-P synthase): kdsA (APJL_2091).
* 3-Deoxy-D-manno-octulosonate 8-phosphate => 3-Deoxy-D-manno-octulosonate. 3-Deoxy-D-manno-octulosonate 8-phosphate + H2O <=> 3-Deoxy-D-manno-octulosonate + Orthophosphate (R03350, EC 3.1.3.45). Catalysed by 3-deoxy-D-manno-octulosonate 8-phosphate phosphatase (KDO 8-P phosphatase): APJL_0051.
* 3-Deoxy-D-manno-octulosonate => CMP-3-deoxy-D-manno-octulosonate. CTP + 3-Deoxy-D-manno-octulosonate <=> Diphosphate + CMP-3-deoxy-D-manno-octulosonate (R03351, EC 2.7.7.38). Catalysed by 3-deoxy-manno-octulosonate cytidylyltransferase (CMP-KDO synthetase): kdsB (APJL_0085).
* Sedoheptulose 7-phosphate <=> D-glycero-beta-D-manno-Heptose 7-phosphate (R05645, EC 5.3.1.28). Catalysed by D-sedoheptulose 7-phosphate isomerase: lpcA (APJL_0804).
* D-glycero-beta-D-manno-Heptose 7-phosphate => D-glycero-beta-D-manno-Heptose 1,7-bisphosphate. ATP + D-glycero-beta-D-manno-Heptose 7-phosphate <=> ADP + D-glycero-beta-D-manno-Heptose 1,7-bisphosphate (R05646, EC 2.7.1.167). Catalysed by D-beta-D-heptose 7-phosphate kinase / D-beta-D-heptose 1-phosphate adenosyltransferase: waaE (APJL_0423).
* D-glycero-beta-D-manno-Heptose 1,7-bisphosphate => D-glycero-beta-D-manno-Heptose 1-phosphate. D-glycero-beta-D-manno-Heptose 1,7-bisphosphate + H2O <=> D-glycero-beta-D-manno-Heptose 1-phosphate + Orthophosphate (R05647, EC 3.1.3.82). Catalysed by D-glycero-D-manno-heptose 1,7-bisphosphate phosphatase: APJL_0855.
* D-glycero-beta-D-manno-Heptose 1-phosphate => ADP-D-glycero-beta-D-manno-heptose. ATP + D-glycero-beta-D-manno-Heptose 1-phosphate <=> Diphosphate + ADP-D-glycero-beta-D-manno-heptose (R05644, EC 2.7.7.70). Catalysed by D-beta-D-heptose 7-phosphate kinase / D-beta-D-heptose 1-phosphate adenosyltransferase: waaE.
* ADP-D-glycero-beta-D-manno-heptose <=> ADP-L-glycero-beta-D-manno-heptose (R05176, EC 5.1.3.20). Catalysed by ADP-L-glycero-D-manno-heptose 6-epimerase: gmhD (APJL_1742).
* Sedoheptulose 7-phosphate <=> D-glycero-alpha-D-manno-Heptose 7-phosphate (R09769, EC 5.3.1.28). Catalysed by D-sedoheptulose 7-phosphate isomerase: lpcA.
* D-glycero-alpha-D-manno-Heptose 1,7-bisphosphate => D-glycero-alpha-D-manno-Heptose 1-phosphate. D-glycero-alpha-D-manno-Heptose 1,7-bisphosphate + H2O <=> D-glycero-alpha-D-manno-Heptose 1-phosphate + Orthophosphate (R09771, EC 3.1.3.83). Catalysed by D-glycero-D-manno-heptose 1,7-bisphosphate phosphatase: APJL_0855.
* Octadecanoyl-[acyl-carrier protein] + H. pylori KDO2-lipid IVA <=> Stearoyl-KDO2-lipid IVA + Acyl-carrier protein (R12193, EC 2.3.1.-). Catalysed by Kdo2-lipid IVA lauroyltransferase/acyltransferase: lpxL.
* D-Arabinose 5-phosphate <=> D-Ribulose 5-phosphate (R01530, EC 5.3.1.13). Catalysed by arabinose-5-phosphate isomerase: APJL_0408.
* 3-Deoxy-D-manno-octulosonyl-lipid IV(A) + CMP-3-deoxy-D-manno-octulosonate <=> Di[3-deoxy-D-manno-octulosonyl]-lipid IV(A) + CMP (R06285, EC 2.4.99.13). Catalysed by 3-deoxy-D-manno-octulosonic-acid transferase: waaA.

[Other genes on the map]
* rfaC (APJL_1427): lipopolysaccharide heptosyltransferase-1 [K02841; EC 2.4.99.23]
* rfaF (APJL_1428): ADP-heptose LPS heptosyltransferase [K02843; EC 2.4.99.24]
* APJL_1150: hypothetical protein [K02847; EC 2.4.99.26]
